One subsystem of model_Cauris2020 (icakin/Candidas), a genome-scale metabolic model of an organism or community that the file does not name: 10 reactions and 18 genes.

reaction | equation | compartment | EC | gene rule | PMID
Diphosphate + H2O => 2 Orthophosphate | C00013_Diphosphate + C00001 -> 2 C00009_Orthophosphate | cytoplasmic | 3.6.1.1 | XP_085450966.1 or XP_085451333.1 or XP_085451775.1 or XP_085452082.1 or XP_085452160.1 or XP_085453319.1 | -
Orthophosphate (cyto) <=> Orthophosphate (mito) | C00009_Orthophosphate [cytoplasmic] <-> C00009_Orthophosphate [mitochondria] | several | - | - | -
Orthophosphate (mito) + ADP (mito) + 3 H+ (cyto) <=> ATP (mito) + H2O (mito) + 3 H+ (mito) | C00008_ADP [mitochondria] + 3 C00080_H+ [cytoplasmic] + C00009_Orthophosphate [mitochondria] <-> C00002_ATP [mitochondria] + C00001 [mitochondria] + 3 C00080_H+ [mitochondria] | several | 7.1.1.2 | XP_085450549.1 or XP_085451335.1 or XP_085453975.1 or XP_085454465.1 or XP_085454810.1 or XP_085454985.1 or XP_085455098.1 | -
Diphosphate + H2O => 2 Orthophosphate | C00001 + C00013_Diphosphate -> 2 C00009_Orthophosphate | mitochondria | 3.6.1.1 | XP_085450966.1 or XP_085451333.1 or XP_085451775.1 or XP_085452082.1 or XP_085452160.1 or XP_085453319.1 | -
3 ATP (mito) + ADP (cyto) + H+ (cyto) <=> 3 ATP (cyto) + ADP (mito) + H+ (mito) | 3 C00002_ATP [mitochondria] + C00008_ADP [cytoplasmic] + C00080_H+ [cytoplasmic] <-> C00008_ADP [mitochondria] + 3 C00002_ATP [cytoplasmic] + C00080_H+ [mitochondria] | several | - | - | -
Oxygen + 4 Ferrocytochrome c + 6 H+ => 4 Ferricytochrome c + 2 H2O + 6 H+ | 4 C00126_Ferrocytochrome c [mitochondria] + C00007_Oxygen [mitochondria] + 6 C00080_H+ [mitochondria] -> 2 C00001 [mitochondria] + 4 C00125_Ferricytochrome c [mitochondria] + 6 C00080_H+ [cytoplasmic] | several | - | - | -
Ubiquinone-9 + NADH + H+ => NAD+ + Ubiquinol-9 | C00004_NADH [cytoplasmic] + C00080_H+ [cytoplasmic] + C01967_Ubiquinone-9 [mitochondria] -> C00003_NAD+ [cytoplasmic] + M8428_Ubiquinol-9 [mitochondria] | several | 7.1.1.2 | XP_085450549.1 or XP_085451335.1 or XP_085453975.1 or XP_085454465.1 or XP_085454810.1 or XP_085454985.1 or XP_085455098.1 | -
Ubiquinone-9 + Succinate <=> Ubiquinol-9 + Fumarate | C00042_Succinate + C01967_Ubiquinone-9 <-> C00122_Fumarate + M8428_Ubiquinol-9 | mitochondria | - | XP_085452989.1 or XP_085453328.1 or XP_085453444.1 or XP_085454397.1 or XP_085455642.1 | -
1.5 H+ (cyto) + 2 Ferricytochrome c (mito) + Ubiquinol-9 (mito) => Ubiquinone-9 (mito) + 1.5 H+ (mito) + 2 Ferrocytochrome c (mito) | 2 C00125_Ferricytochrome c [mitochondria] + 1.5 C00080_H+ [cytoplasmic] + M8428_Ubiquinol-9 [mitochondria] -> 2 C00126_Ferrocytochrome c [mitochondria] + 1.5 C00080_H+ [mitochondria] + C01967_Ubiquinone-9 [mitochondria] | several | 7.1.1.2 | XP_085450549.1 or XP_085451335.1 or XP_085453975.1 or XP_085454465.1 or XP_085454810.1 or XP_085454985.1 or XP_085455098.1 | -
Ubiquinone-9 + NADH + H+ => NAD+ + Ubiquinol-9 | C00080_H+ + C01967_Ubiquinone-9 + C00004_NADH -> C00003_NAD+ + M8428_Ubiquinol-9 | mitochondria | 7.1.1.2 | XP_085450549.1 or XP_085451335.1 or XP_085453975.1 or XP_085454465.1 or XP_085454810.1 or XP_085454985.1 or XP_085455098.1 | -

Genes: XP_085450549.1, XP_085451335.1, XP_085453975.1, XP_085454465.1, XP_085454810.1, XP_085454985.1, XP_085455098.1, XP_085452989.1, XP_085453328.1, XP_085453444.1, XP_085454397.1, XP_085455642.1, XP_085450966.1, XP_085451333.1, XP_085451775.1, XP_085452082.1, XP_085452160.1, XP_085453319.1

Subsystem: Oxidative Phosphorilation